One subsystem of Path2Models BMID000000141019, a genome-scale metabolic model of Segniliparus rotundus (strain ATCC BAA-972 / CDC 1076 / CIP 108378 / DSM 44985 / JCM 13578): 4 reactions and 8 genes.
The model assigns no subsystems; reactions are grouped by the KEGG pathway of their KEGG reaction, so a group may be only a fragment of its pathway. Arrows are two-way because the pipeline did not curate directions.

1. dTDP-6-deoxy-L-talose:NADP+ 4-oxidoreductase, EC 1.1.1.133, 1.1.1.134
   H(+) + dTDP-4-dehydro-6-deoxy-L-mannose(2-) + NADPH <-> NADP(+) + dTDP-6-deoxy-beta-L-mannose  (intracellular)
   Genes: Srot_2675 or MetaCyc_GHEU_2718_MONOMER

2. dTDP-4-dehydro-6-deoxy-D-glucose 3,5-epimerase, EC 5.1.3.13
   dTDP-4-dehydro-6-deoxy-L-mannose(2-) <-> dTDP-4-dehydro-6-deoxy-alpha-D-glucose  (intracellular)
   Genes: Srot_2262 or MetaCyc_GHEU_2303_MONOMER

3. dTDPglucose 4,6-hydro-lyase, EC 4.2.1.46
   H2O + dTDP-4-dehydro-6-deoxy-alpha-D-glucose <-> dTDP-alpha-D-glucose  (intracellular)
   Genes: Srot_2264 or MetaCyc_GHEU_2305_MONOMER

4. dTTP:alpha-D-glucose-1-phosphate thymidylyltransferase, EC 2.7.7.24, 2.7.7.33
   H(+) + diphosphate(3-) + dTDP-alpha-D-glucose <-> H(+) + dTTP(3-) + alpha-D-glucose 1-phosphate(2-)  (intracellular)
   Genes: Srot_2263 or MetaCyc_GHEU_2304_MONOMER

Subsystem: Polyketide sugar unit biosynthesis